One subsystem of Eggerthella_lenta_DSM11863 (turnbaughlab/2022_Elenta_metabolicReconstructions), a genome-scale metabolic model of Eggerthella lenta: 7 reactions and 14 genes.

1. Erythrose 4-phosphate dehydrogenase, EC 1.2.1.72
   D-Erythrose 4-phosphate + H2O + NAD+ <-> 4-Phospho-D-erythronate + 2 H+ + NADH  (cytosol)
   Genes: Eggerthella_lenta_DSM11863.CDS.1806_CDS or Eggerthella_lenta_DSM11863.CDS.1806

2. Pyridoxine biosynthesis glutamine amidotransferase
   Glyceraldehyde 3-phosphate + L-glutamine + D-ribulose 5-phosphate(2-) -> L-glutamate + 3 H2O + H+ + phosphate + Pyridoxal 5-phosphate  (cytosol)
   Genes: (Eggerthella_lenta_DSM11863.CDS.2626_CDS or Eggerthella_lenta_DSM11863.CDS.2626) or (Eggerthella_lenta_DSM11863.CDS.2627 or Eggerthella_lenta_DSM11863.CDS.2627_CDS)

3. O-Phospho-4-hydroxy-L-threonine:2-oxoglutarate aminotransferase, EC 2.6.1.52
   L-glutamate + 2-Oxo-3-hydroxy-4-phosphobutanoate <-> 2-Oxoglutarate + O-Phospho-4-hydroxy-L-threonine  (cytosol)
   Genes: Eggerthella_lenta_DSM11863.CDS.847 or Eggerthella_lenta_DSM11863.CDS.847_CDS

4. 4-Hydroxy-L-threonine synthase, EC 4.2.3, 4.2.3.1
   H2O + O-Phospho-4-hydroxy-L-threonine -> 4-Hydroxy-L-threonine + phosphate  (cytosol)
   Genes: Eggerthella_lenta_DSM11863.CDS.2960_CDS or Eggerthella_lenta_DSM11863.CDS.2960

5. Pyridoxamine Kinase, EC 2.7.1.35
   ATP + Pyridoxamine -> ADP + H+ + Pyridoxamine 5-phosphate  (cytosol)
   Genes: (Eggerthella_lenta_DSM11863.CDS.2042_CDS or Eggerthella_lenta_DSM11863.CDS.2042) or (Eggerthella_lenta_DSM11863.CDS.3339 or Eggerthella_lenta_DSM11863.CDS.3339_CDS)

6. Pyridoxal Kinase, EC 2.7.1.35
   ATP + Pyridoxal -> ADP + H+ + Pyridoxal 5-phosphate  (cytosol)
   Genes: (Eggerthella_lenta_DSM11863.CDS.2042_CDS or Eggerthella_lenta_DSM11863.CDS.2042) or (Eggerthella_lenta_DSM11863.CDS.3339 or Eggerthella_lenta_DSM11863.CDS.3339_CDS)

7. Pyridoxine Kinase, EC 2.7.1.35
   ATP + Pyridoxine -> ADP + H+ + Pyridoxine 5-phosphate  (cytosol)
   Genes: (Eggerthella_lenta_DSM11863.CDS.2042_CDS or Eggerthella_lenta_DSM11863.CDS.2042) or (Eggerthella_lenta_DSM11863.CDS.3339 or Eggerthella_lenta_DSM11863.CDS.3339_CDS)

Genes: Eggerthella_lenta_DSM11863.CDS.2960_CDS, Eggerthella_lenta_DSM11863.CDS.2960, Eggerthella_lenta_DSM11863.CDS.1806_CDS, Eggerthella_lenta_DSM11863.CDS.1806, Eggerthella_lenta_DSM11863.CDS.847, Eggerthella_lenta_DSM11863.CDS.847_CDS, Eggerthella_lenta_DSM11863.CDS.2626_CDS, Eggerthella_lenta_DSM11863.CDS.2626, Eggerthella_lenta_DSM11863.CDS.2627, Eggerthella_lenta_DSM11863.CDS.2627_CDS, Eggerthella_lenta_DSM11863.CDS.2042_CDS, Eggerthella_lenta_DSM11863.CDS.2042, Eggerthella_lenta_DSM11863.CDS.3339, Eggerthella_lenta_DSM11863.CDS.3339_CDS

Subsystem: Vitamin B6 metabolism